Toluene degradation in an organism or community that the file does not name
Subsystem of S69_minglc_871_04-11-2021 (andreas-wagner-uzh/community-assembly-2022), a genome-scale metabolic model of an organism or community that the file does not name. It holds 5 reactions.
The model file names no subsystems; reactions are grouped by the subsystem or pathway that their identifiers have in BiGG, VMH, KEGG or MetaCyc, so a group may be only a fragment of its pathway.

1. 3-Hydroxybenzyl-alcohol:NADP+ oxidoreductase
   NADP + 3-Hydroxybenzyl alcohol -> NADPH + H+ + 3-Hydroxybenzaldehyde  (cytosol)

2. 3-hydroxybenzaldehyde:NADP+ oxidoreductase
   H2O + NADP + 3-Hydroxybenzaldehyde -> NADPH + H+ + 3-Hydroxybenzoate  (cytosol)

3. 4-hydroxybenzaldehyde:NAD+ oxidoreductase
   H2O + NAD + p-Hydroxybenzaldehyde <-> NADH + H+ + 4hbz  (cytosol)

4. Benzyl alcohol:NAD+ oxidoreductase
   NAD + Phenylcarbinol <-> NADH + H+ + Benzaldehyde  (cytosol)

5. Benzaldehyde:NAD+ oxidoreductase
   H2O + NAD + Benzaldehyde <-> NADH + H+ + Benzoate  (cytosol)